One subsystem of Lactobacillus kefiri DSM 20587 = JCM 5818 (Tjmoutinho/Lactobacillus), a genome-scale metabolic model of Lentilactobacillus kefiri DSM 20587 = JCM 5818: 100 reactions and 123 genes.
The model file names no subsystems; reactions are grouped by the subsystem or pathway that their identifiers have in BiGG, VMH, KEGG or MetaCyc, so a group may be only a fragment of its pathway.

reaction | equation | compartment | EC | gene rule | PMID
hydrogenase (ubiquinone-8: 2 protons) | 2 H+ [cytosol] + H2 [cytosol] + Ubiquinone-8 [cytosol] → 2 H+ [extracellular] + Ubiquinol-8 [cytosol] | several | 1.18.99.1 | 1423764_._4_._peg_._1244 | -
L-methionine R-oxide transport via ABC system | H2O [cytosol] + ATP [cytosol] + L-methionine R-oxide [extracellular] → ADP [cytosol] + Phosphate [cytosol] + H+ [cytosol] + L-methionine R-oxide [cytosol] | several | - | (1423764_._4_._peg_._2072 or 1423764_._4_._peg_._3340) and (1423764_._4_._peg_._2073 or 1423764_._4_._peg_._3341) | -
Lead (Pb+2) ABC transporter | H2O [cytosol] + ATP [cytosol] + Pb [cytosol] → ADP [cytosol] + Phosphate [cytosol] + H+ [cytosol] + Pb [extracellular] | several | - | 1423764_._4_._peg_._1412 or 1423764_._4_._peg_._1413 or 1423764_._4_._peg_._1414 or 1423764_._4_._peg_._3105 or 1423764_._4_._peg_._3460 or 1423764_._4_._peg_._3461 | -
glycine transport in/out via proton symport | Glycine [extracellular] + H+ [extracellular] ⇌ Glycine [cytosol] + H+ [cytosol] | several | 2.A.3.1.- | 1423764_._4_._peg_._2470 or 1423764_._4_._peg_._3254 or 1423764_._4_._peg_._3255 or 1423764_._4_._peg_._654 or 1423764_._4_._peg_._952 or 1423764_._4_._peg_._953 | -
oligopeptide-transporting ATPase | H2O [cytosol] + ATP [cytosol] + L-alanylglycine [extracellular] → ADP [cytosol] + Phosphate [cytosol] + H+ [cytosol] + L-alanylglycine [cytosol] | several | 3.6.3.23, 3.A.1.5.- | (1423764_._4_._peg_._2052 or 1423764_._4_._peg_._3315 or 1423764_._4_._peg_._3316) or (1423764_._4_._peg_._2050 or 1423764_._4_._peg_._3318) or (1423764_._4_._peg_._2053 or 1423764_._4_._peg_._2054 or 1423764_._4_._peg_._3317) or (1423764_._4_._peg_._171 or 1423764_._4_._peg_._174 or 1423764_._4_._peg_._184 or 1423764_._4_._peg_._185 or 1423764_._4_._peg_._2049 or 1423764_._4_._peg_._2395 or 1423764_._4_._peg_._2721 or 1423764_._4_._peg_._2722 or 1423764_._4_._peg_._3323 or 1423764_._4_._peg_._3324 or 1423764_._4_._peg_._678 or 1423764_._4_._peg_._679 or 1423764_._4_._peg_._758) | -
Dipeptide transport via ABC system (ala-thr) | H2O [cytosol] + ATP [cytosol] + ala-L-Thr-L [extracellular] → ADP [cytosol] + Phosphate [cytosol] + H+ [cytosol] + ala-L-Thr-L [cytosol] | several | 3.A.1.5.- | (1423764_._4_._peg_._2052 or 1423764_._4_._peg_._3315 or 1423764_._4_._peg_._3316) or (1423764_._4_._peg_._2050 or 1423764_._4_._peg_._3318) or (1423764_._4_._peg_._2053 or 1423764_._4_._peg_._2054 or 1423764_._4_._peg_._3317) or (1423764_._4_._peg_._171 or 1423764_._4_._peg_._174 or 1423764_._4_._peg_._184 or 1423764_._4_._peg_._185 or 1423764_._4_._peg_._2049 or 1423764_._4_._peg_._2395 or 1423764_._4_._peg_._2721 or 1423764_._4_._peg_._2722 or 1423764_._4_._peg_._3323 or 1423764_._4_._peg_._3324 or 1423764_._4_._peg_._678 or 1423764_._4_._peg_._679 or 1423764_._4_._peg_._758) | -
Dipeptide transport via ABC system (ala-glu) | H2O [cytosol] + ATP [cytosol] + ala-L-glu-L [extracellular] → ADP [cytosol] + Phosphate [cytosol] + H+ [cytosol] + ala-L-glu-L [cytosol] | several | 3.A.1.5.- | (1423764_._4_._peg_._2052 or 1423764_._4_._peg_._3315 or 1423764_._4_._peg_._3316) or (1423764_._4_._peg_._2050 or 1423764_._4_._peg_._3318) or (1423764_._4_._peg_._2053 or 1423764_._4_._peg_._2054 or 1423764_._4_._peg_._3317) or (1423764_._4_._peg_._171 or 1423764_._4_._peg_._174 or 1423764_._4_._peg_._184 or 1423764_._4_._peg_._185 or 1423764_._4_._peg_._2049 or 1423764_._4_._peg_._2395 or 1423764_._4_._peg_._2721 or 1423764_._4_._peg_._2722 or 1423764_._4_._peg_._3323 or 1423764_._4_._peg_._3324 or 1423764_._4_._peg_._678 or 1423764_._4_._peg_._679 or 1423764_._4_._peg_._758) | -
salicin transport via PEP:Pyr PTS | Phosphoenolpyruvate [cytosol] + Salicin [extracellular] ⇌ Pyruvate [cytosol] + Salicin-6P [cytosol] | several | - | 1423764_._4_._peg_._2412 or 1423764_._4_._peg_._2413 | -
D-glucosamine transport via PEP:Pyr PTS | Phosphoenolpyruvate [cytosol] + GLUM [extracellular] ⇌ Pyruvate [cytosol] + D-Glucosamine phosphate [cytosol] | several | - | 1423764_._4_._peg_._2412 or 1423764_._4_._peg_._2413 | -
D-fructose transport via PEP:Pyr PTS | Phosphoenolpyruvate [cytosol] + D-Fructose [extracellular] ⇌ Pyruvate [cytosol] + D-fructose-1-phosphate [cytosol] | several | - | 1423764_._4_._peg_._2412 or 1423764_._4_._peg_._2413 | -
mannitol transport via PEP:Pyr PTS | Phosphoenolpyruvate [cytosol] + D-Mannitol [extracellular] ⇌ Pyruvate [cytosol] + D-mannitol-1-phosphate [cytosol] | several | - | 1423764_._4_._peg_._2412 or 1423764_._4_._peg_._2413 | -
maltose transport via PEP:Pyr PTS | Phosphoenolpyruvate [cytosol] + Maltose [extracellular] ⇌ Pyruvate [cytosol] + maltose-6-phosphate [cytosol] | several | - | 1423764_._4_._peg_._2412 or 1423764_._4_._peg_._2413 | -
sucrose transport via PEP:Pyr PTS | Phosphoenolpyruvate [cytosol] + Sucrose [extracellular] ⇌ Pyruvate [cytosol] + 6-Phosphosucrose [cytosol] | several | - | 1423764_._4_._peg_._2412 or 1423764_._4_._peg_._2413 | -
Galactitol transport via PEP:Pyr PTS | Phosphoenolpyruvate [cytosol] + Dulcose [extracellular] ⇌ Pyruvate [cytosol] + Galactitol 1-phosphate [cytosol] | several | - | 1423764_._4_._peg_._2412 or 1423764_._4_._peg_._2413 | -
N-Acetyl-D-glucosamine transport via PEP:Pyr PTS | Phosphoenolpyruvate [cytosol] + N-Acetyl-D-glucosamine [extracellular] ⇌ Pyruvate [cytosol] + N-Acetyl-D-glucosamine 6-phosphate [cytosol] | several | - | 1423764_._4_._peg_._2412 or 1423764_._4_._peg_._2413 | -
arbutin transport via PEP:Pyr PTS | Phosphoenolpyruvate [cytosol] + Ursin [extracellular] ⇌ Pyruvate [cytosol] + Arbutin-6P [cytosol] | several | - | 1423764_._4_._peg_._2412 or 1423764_._4_._peg_._2413 | -
D-sorbitol transport via PEP:Pyr PTS | Phosphoenolpyruvate [cytosol] + Sorbitol [extracellular] ⇌ Pyruvate [cytosol] + Sorbitol 6-phosphate [cytosol] | several | - | 1423764_._4_._peg_._2412 or 1423764_._4_._peg_._2413 | -
D-mannose transport via PEP:Pyr PTS | Phosphoenolpyruvate [cytosol] + D-Mannose [extracellular] ⇌ Pyruvate [cytosol] + D-mannose-6-phosphate [cytosol] | several | - | 1423764_._4_._peg_._1580 or ((1423764_._4_._peg_._1575 or 1423764_._4_._peg_._1576 or 1423764_._4_._peg_._1577) and (1423764_._4_._peg_._1575 or 1423764_._4_._peg_._1576 or 1423764_._4_._peg_._1577) and (1423764_._4_._peg_._2412 or 1423764_._4_._peg_._2413)) | -
D-glucose transport via PEP:Pyr PTS | D-Glucose [extracellular] + Phosphoenolpyruvate [cytosol] ⇌ Pyruvate [cytosol] + D-glucose-6-phosphate [cytosol] | several | - | 1423764_._4_._peg_._2412 or 1423764_._4_._peg_._2413 | -
trehalose transport via PEP:Pyr PTS | Phosphoenolpyruvate [cytosol] + TRHL [extracellular] ⇌ Pyruvate [cytosol] + Trehalose 6-phosphate [cytosol] | several | - | 1423764_._4_._peg_._2412 or 1423764_._4_._peg_._2413 | -
Cadmium-translocating P-type ATPase | H2O [cytosol] + ATP [cytosol] + Cd2+ [cytosol] → ADP [cytosol] + Phosphate [cytosol] + H+ [cytosol] + Cd2+ [extracellular] | several | 3.6.3.3, 3.6.3.46, 3.A.3.-.- | 1423764_._4_._peg_._1412 or 1423764_._4_._peg_._1413 or 1423764_._4_._peg_._1414 or 1423764_._4_._peg_._3105 or 1423764_._4_._peg_._3460 or 1423764_._4_._peg_._3461 | -
ATP phosphohydrolase (glycerol-3-phosphate-importing) | H2O [cytosol] + ATP [cytosol] + Glycerol-3-phosphate [extracellular] → ADP [cytosol] + Phosphate [cytosol] + H+ [cytosol] + Glycerol-3-phosphate [cytosol] | several | 3.6.3.20, 7.6.2.j | 1423764_._4_._peg_._191 or 1423764_._4_._peg_._189 or 1423764_._4_._peg_._190 | -
H2Ot5 | H2O [cytosol] → H2O [extracellular] | several | - | - | -
Na+/glutamate symport | L-Glutamate [extracellular] + Na+ [extracellular] ⇌ L-Glutamate [cytosol] + Na+ [cytosol] | several | - | 1423764_._4_._peg_._3786 | -
L-arabinose transport via proton symport | H+ [extracellular] + L-Arabinose [extracellular] ⇌ H+ [cytosol] + L-Arabinose [cytosol] | several | - | 1423764_._4_._peg_._126 | -
oligopeptide-transporting ATPase | H2O [cytosol] + ATP [cytosol] + Cys-Gly [extracellular] → ADP [cytosol] + Phosphate [cytosol] + H+ [cytosol] + Cys-Gly [cytosol] | several | 3.6.3.23, 3.A.1.5.- | (1423764_._4_._peg_._2052 or 1423764_._4_._peg_._3315 or 1423764_._4_._peg_._3316) or (1423764_._4_._peg_._2050 or 1423764_._4_._peg_._3318) or (1423764_._4_._peg_._2053 or 1423764_._4_._peg_._2054 or 1423764_._4_._peg_._3317) or (1423764_._4_._peg_._171 or 1423764_._4_._peg_._174 or 1423764_._4_._peg_._184 or 1423764_._4_._peg_._185 or 1423764_._4_._peg_._2049 or 1423764_._4_._peg_._2395 or 1423764_._4_._peg_._2721 or 1423764_._4_._peg_._2722 or 1423764_._4_._peg_._3323 or 1423764_._4_._peg_._3324 or 1423764_._4_._peg_._678 or 1423764_._4_._peg_._679 or 1423764_._4_._peg_._758) | -
D-gluconate transport via proton symport, reversible | H+ [extracellular] + GLCN [extracellular] ⇌ H+ [cytosol] + GLCN [cytosol] | several | - | 1423764_._4_._peg_._1014 or 1423764_._4_._peg_._1015 | -
Ammonia transport via diffusion | NH3 [extracellular] ⇌ NH3 [cytosol] | several | - | 1423764_._4_._peg_._1680 | -
arginine/ornithine antiporter | L-Arginine [extracellular] + Ornithine [cytosol] ⇌ L-Arginine [cytosol] + Ornithine [extracellular] | several | - | 1423764_._4_._peg_._1363 or 1423764_._4_._peg_._2204 or 1423764_._4_._peg_._2838 or 1423764_._4_._peg_._2839 | -
oligopeptide-transporting ATPase | H2O [cytosol] + ATP [cytosol] + Gly-Met [extracellular] → ADP [cytosol] + Phosphate [cytosol] + H+ [cytosol] + Gly-Met [cytosol] | several | 3.6.3.23, 3.A.1.5.- | (1423764_._4_._peg_._2052 or 1423764_._4_._peg_._3315 or 1423764_._4_._peg_._3316) or (1423764_._4_._peg_._2050 or 1423764_._4_._peg_._3318) or (1423764_._4_._peg_._2053 or 1423764_._4_._peg_._2054 or 1423764_._4_._peg_._3317) or (1423764_._4_._peg_._171 or 1423764_._4_._peg_._174 or 1423764_._4_._peg_._184 or 1423764_._4_._peg_._185 or 1423764_._4_._peg_._2049 or 1423764_._4_._peg_._2395 or 1423764_._4_._peg_._2721 or 1423764_._4_._peg_._2722 or 1423764_._4_._peg_._3323 or 1423764_._4_._peg_._3324 or 1423764_._4_._peg_._678 or 1423764_._4_._peg_._679 or 1423764_._4_._peg_._758) | -
phosphate-transporting ATPase | H2O [cytosol] + ATP [cytosol] + Phosphate [extracellular] ⇌ ADP [cytosol] + 2 Phosphate [cytosol] + H+ [cytosol] | several | 3.6.3.27, 3.A.1.7.-, 7.3.2.1 | (1423764_._4_._peg_._2929 or 1423764_._4_._peg_._408 or 1423764_._4_._peg_._596) and (1423764_._4_._peg_._2931 or 1423764_._4_._peg_._2932 or 1423764_._4_._peg_._594) and (1423764_._4_._peg_._2933 or 1423764_._4_._peg_._593) and (1423764_._4_._peg_._2934 or 1423764_._4_._peg_._2935 or 1423764_._4_._peg_._2936 or 1423764_._4_._peg_._3206 or 1423764_._4_._peg_._591 or 1423764_._4_._peg_._592) | -
nonpolar-amino-acid-transporting ATPase | H2O [cytosol] + ATP [cytosol] + L-Methionine [extracellular] → ADP [cytosol] + Phosphate [cytosol] + L-Methionine [cytosol] + H+ [cytosol] | several | 3.6.3.22 | (1423764_._4_._peg_._2072 or 1423764_._4_._peg_._3340) and (1423764_._4_._peg_._2073 or 1423764_._4_._peg_._3341) | -
cytochrome oxidase bo3 (ubiquinol-8: 2.5 protons) | 0.5 O2 [cytosol] + 2.5 H+ [cytosol] + Ubiquinol-8 [cytosol] → H2O [cytosol] + 2.5 H+ [extracellular] + Ubiquinone-8 [cytosol] | several | - | 1423764_._4_._peg_._1244 and 1423764_._4_._peg_._1245 | -
zinc transport via ABC system | H2O [cytosol] + ATP [cytosol] + Zn2+ [extracellular] → ADP [cytosol] + Phosphate [cytosol] + Zn2+ [cytosol] + H+ [cytosol] | several | 3.A.1.15.-, 7.2.2.s | 1423764_._4_._peg_._1284 | -
oligopeptide-transporting ATPase | H2O [cytosol] + ATP [cytosol] + ala-L-asp-L [extracellular] → ADP [cytosol] + Phosphate [cytosol] + H+ [cytosol] + ala-L-asp-L [cytosol] | several | 3.6.3.23, 3.A.1.5.- | (1423764_._4_._peg_._2052 or 1423764_._4_._peg_._3315 or 1423764_._4_._peg_._3316) or (1423764_._4_._peg_._2050 or 1423764_._4_._peg_._3318) or (1423764_._4_._peg_._2053 or 1423764_._4_._peg_._2054 or 1423764_._4_._peg_._3317) or (1423764_._4_._peg_._171 or 1423764_._4_._peg_._174 or 1423764_._4_._peg_._184 or 1423764_._4_._peg_._185 or 1423764_._4_._peg_._2049 or 1423764_._4_._peg_._2395 or 1423764_._4_._peg_._2721 or 1423764_._4_._peg_._2722 or 1423764_._4_._peg_._3323 or 1423764_._4_._peg_._3324 or 1423764_._4_._peg_._678 or 1423764_._4_._peg_._679 or 1423764_._4_._peg_._758) | -
Gly-Phe ABC transporters | H2O [cytosol] + ATP [cytosol] + Gly-Phe [extracellular] → ADP [cytosol] + Phosphate [cytosol] + H+ [cytosol] + Gly-Phe [cytosol] | several | 3.A.1.5.- | (1423764_._4_._peg_._2052 or 1423764_._4_._peg_._3315 or 1423764_._4_._peg_._3316) or (1423764_._4_._peg_._2050 or 1423764_._4_._peg_._3318) or (1423764_._4_._peg_._2053 or 1423764_._4_._peg_._2054 or 1423764_._4_._peg_._3317) or (1423764_._4_._peg_._171 or 1423764_._4_._peg_._174 or 1423764_._4_._peg_._184 or 1423764_._4_._peg_._185 or 1423764_._4_._peg_._2049 or 1423764_._4_._peg_._2395 or 1423764_._4_._peg_._2721 or 1423764_._4_._peg_._2722 or 1423764_._4_._peg_._3323 or 1423764_._4_._peg_._3324 or 1423764_._4_._peg_._678 or 1423764_._4_._peg_._679 or 1423764_._4_._peg_._758) | -
D-serine transport via proton symport | H+ [extracellular] + D-Serine [extracellular] ⇌ H+ [cytosol] + D-Serine [cytosol] | several | 2.A.3.1.- | 1423764_._4_._peg_._2470 or 1423764_._4_._peg_._3254 or 1423764_._4_._peg_._3255 or 1423764_._4_._peg_._654 or 1423764_._4_._peg_._952 or 1423764_._4_._peg_._953 | -
SERt2 | L-Serine [extracellular] + H+ [extracellular] ⇌ L-Serine [cytosol] + H+ [cytosol] | several | 2.A.42.-.- | 1423764_._4_._peg_._2470 or 1423764_._4_._peg_._3254 or 1423764_._4_._peg_._3255 or 1423764_._4_._peg_._654 or 1423764_._4_._peg_._952 or 1423764_._4_._peg_._953 | -
D-xylose transport in via proton symport | H+ [extracellular] + Xylose [extracellular] ⇌ H+ [cytosol] + Xylose [cytosol] | several | - | 1423764_._4_._peg_._126 or ((1423764_._4_._peg_._386 or 1423764_._4_._peg_._387 or 1423764_._4_._peg_._388) and 1423764_._4_._peg_._409) | -
D-methionine transport via ABC system | H2O [cytosol] + ATP [cytosol] + D-Methionine [extracellular] → ADP [cytosol] + Phosphate [cytosol] + H+ [cytosol] + D-Methionine [cytosol] | several | 7.4.2.j | (1423764_._4_._peg_._2072 or 1423764_._4_._peg_._3340) and (1423764_._4_._peg_._2073 or 1423764_._4_._peg_._3341) | -
Butyro-betaine ABC transport | H2O [cytosol] + ATP [cytosol] + Butyro-betaine [extracellular] → ADP [cytosol] + Phosphate [cytosol] + H+ [cytosol] + Butyro-betaine [cytosol] | several | - | (1423764_._4_._peg_._1044 or 1423764_._4_._peg_._1045 or 1423764_._4_._peg_._262 or 1423764_._4_._peg_._263) and (1423764_._4_._peg_._1046 or 1423764_._4_._peg_._1047 or 1423764_._4_._peg_._262 or 1423764_._4_._peg_._263) and 1423764_._4_._peg_._1048 | -
Gly-Cys ABC transporters | H2O [cytosol] + ATP [cytosol] + Gly-Cys [extracellular] → ADP [cytosol] + Phosphate [cytosol] + H+ [cytosol] + Gly-Cys [cytosol] | several | 3.A.1.5.- | (1423764_._4_._peg_._2052 or 1423764_._4_._peg_._3315 or 1423764_._4_._peg_._3316) or (1423764_._4_._peg_._2050 or 1423764_._4_._peg_._3318) or (1423764_._4_._peg_._2053 or 1423764_._4_._peg_._2054 or 1423764_._4_._peg_._3317) or (1423764_._4_._peg_._171 or 1423764_._4_._peg_._174 or 1423764_._4_._peg_._184 or 1423764_._4_._peg_._185 or 1423764_._4_._peg_._2049 or 1423764_._4_._peg_._2395 or 1423764_._4_._peg_._2721 or 1423764_._4_._peg_._2722 or 1423764_._4_._peg_._3323 or 1423764_._4_._peg_._3324 or 1423764_._4_._peg_._678 or 1423764_._4_._peg_._679 or 1423764_._4_._peg_._758) | -
Xanthine ion-coupled transport | H+ [extracellular] + XAN [extracellular] ⇌ H+ [cytosol] + XAN [cytosol] | several | 2.A.40.-.- | 1423764_._4_._peg_._3128 or 1423764_._4_._peg_._3129 or 1423764_._4_._peg_._3130 or 1423764_._4_._peg_._3144 or 1423764_._4_._peg_._3145 | -
oligopeptide-transporting ATPase | H2O [cytosol] + ATP [cytosol] + Gly-Gln [extracellular] → ADP [cytosol] + Phosphate [cytosol] + H+ [cytosol] + Gly-Gln [cytosol] | several | 3.6.3.23, 3.A.1.5.- | (1423764_._4_._peg_._2052 or 1423764_._4_._peg_._3315 or 1423764_._4_._peg_._3316) or (1423764_._4_._peg_._2050 or 1423764_._4_._peg_._3318) or (1423764_._4_._peg_._2053 or 1423764_._4_._peg_._2054 or 1423764_._4_._peg_._3317) or (1423764_._4_._peg_._171 or 1423764_._4_._peg_._174 or 1423764_._4_._peg_._184 or 1423764_._4_._peg_._185 or 1423764_._4_._peg_._2049 or 1423764_._4_._peg_._2395 or 1423764_._4_._peg_._2721 or 1423764_._4_._peg_._2722 or 1423764_._4_._peg_._3323 or 1423764_._4_._peg_._3324 or 1423764_._4_._peg_._678 or 1423764_._4_._peg_._679 or 1423764_._4_._peg_._758) | -
allantoin transport in via proton symport | H+ [extracellular] + Allantoin [extracellular] ⇌ H+ [cytosol] + Allantoin [cytosol] | several | - | 1423764_._4_._peg_._1707 or 1423764_._4_._peg_._2236 or 1423764_._4_._peg_._2237 or 1423764_._4_._peg_._2238 | -
D-alanine transport via proton symport | H+ [extracellular] + D-Alanine [extracellular] ⇌ H+ [cytosol] + D-Alanine [cytosol] | several | 2.A.3.1.- | (1423764_._4_._peg_._2470 or 1423764_._4_._peg_._3254 or 1423764_._4_._peg_._3255 or 1423764_._4_._peg_._654 or 1423764_._4_._peg_._952 or 1423764_._4_._peg_._953) or (1423764_._4_._peg_._2470 or 1423764_._4_._peg_._3254 or 1423764_._4_._peg_._3255 or 1423764_._4_._peg_._654 or 1423764_._4_._peg_._952 or 1423764_._4_._peg_._953) | -
D-galactose transport in via proton symport | H+ [extracellular] + Galactose [extracellular] ⇌ H+ [cytosol] + Galactose [cytosol] | several | - | 1423764_._4_._peg_._126 | -
cytosine transport in via proton symport | H+ [extracellular] + Cytosine [extracellular] ⇌ H+ [cytosol] + Cytosine [cytosol] | several | - | 1423764_._4_._peg_._1707 or 1423764_._4_._peg_._2236 or 1423764_._4_._peg_._2237 or 1423764_._4_._peg_._2238 | -
Thiamine transporter | H+ [extracellular] + Thiamin [extracellular] ⇌ H+ [cytosol] + Thiamin [cytosol] | several | - | 1423764_._4_._peg_._1707 or 1423764_._4_._peg_._2236 or 1423764_._4_._peg_._2237 or 1423764_._4_._peg_._2238 | -
L-lysine reversible transport via proton symport | L-Lysine [extracellular] + H+ [extracellular] ⇌ L-Lysine [cytosol] + H+ [cytosol] | several | - | 1423764_._4_._peg_._1130 or 1423764_._4_._peg_._1131 | -
Glycine betaine transport via ABC system | H2O [cytosol] + ATP [cytosol] + BET [extracellular] → ADP [cytosol] + Phosphate [cytosol] + H+ [cytosol] + BET [cytosol] | several | 3.A.1.12.- | ((1423764_._4_._peg_._1044 or 1423764_._4_._peg_._1045 or 1423764_._4_._peg_._262 or 1423764_._4_._peg_._263) and (1423764_._4_._peg_._1046 or 1423764_._4_._peg_._1047 or 1423764_._4_._peg_._262 or 1423764_._4_._peg_._263) and 1423764_._4_._peg_._1048) or 1423764_._4_._peg_._1048 | -
Gly-Try ABC transporters | H2O [cytosol] + ATP [cytosol] + Gly-Tyr [extracellular] → ADP [cytosol] + Phosphate [cytosol] + H+ [cytosol] + Gly-Tyr [cytosol] | several | 3.A.1.5.- | (1423764_._4_._peg_._2052 or 1423764_._4_._peg_._3315 or 1423764_._4_._peg_._3316) or (1423764_._4_._peg_._2050 or 1423764_._4_._peg_._3318) or (1423764_._4_._peg_._2053 or 1423764_._4_._peg_._2054 or 1423764_._4_._peg_._3317) or (1423764_._4_._peg_._171 or 1423764_._4_._peg_._174 or 1423764_._4_._peg_._184 or 1423764_._4_._peg_._185 or 1423764_._4_._peg_._2049 or 1423764_._4_._peg_._2395 or 1423764_._4_._peg_._2721 or 1423764_._4_._peg_._2722 or 1423764_._4_._peg_._3323 or 1423764_._4_._peg_._3324 or 1423764_._4_._peg_._678 or 1423764_._4_._peg_._679 or 1423764_._4_._peg_._758) | -
ATP phosphohydrolase (ferric-ion-transporting) | H2O [cytosol] + ATP [cytosol] + fe3 [extracellular] → ADP [cytosol] + Phosphate [cytosol] + H+ [cytosol] + fe3 [cytosol] | several | 3.6.3.30, 7.2.2.e | - | -
Proton sodium antiport | H+ [cytosol] + Na+ [extracellular] ⇌ H+ [extracellular] + Na+ [cytosol] | several | - | (1423764_._4_._peg_._1428 or 1423764_._4_._peg_._1429 or 1423764_._4_._peg_._2127) or (1423764_._4_._peg_._2671 or 1423764_._4_._peg_._2672 or 1423764_._4_._peg_._2818 or 1423764_._4_._peg_._322 or 1423764_._4_._peg_._855) or ((1423764_._4_._peg_._2671 or 1423764_._4_._peg_._2672 or 1423764_._4_._peg_._2818 or 1423764_._4_._peg_._322 or 1423764_._4_._peg_._855) and 1423764_._4_._peg_._2757) | -
manganese transport in via proton symport | Mn2+ [extracellular] + H+ [extracellular] → Mn2+ [cytosol] + H+ [cytosol] | several | 2.A.55.-.- | 1423764_._4_._peg_._1688 or 1423764_._4_._peg_._1689 or 1423764_._4_._peg_._179 | -
cobalt transport in/out via permease (no H+) | Co2+ [cytosol] ⇌ Co2+ [extracellular] | several | - | 1423764_._4_._peg_._3126 or 1423764_._4_._peg_._3127 or 1423764_._4_._peg_._3251 or 1423764_._4_._peg_._3701 or 1423764_._4_._peg_._3702 or 1423764_._4_._peg_._3703 | -
arsenobetaine transport in via ABC system | H2O [cytosol] + ATP [cytosol] + ARSENOBETAINE [extracellular] → ADP [cytosol] + Phosphate [cytosol] + H+ [cytosol] + ARSENOBETAINE [cytosol] | several | - | (1423764_._4_._peg_._1044 or 1423764_._4_._peg_._1045 or 1423764_._4_._peg_._262 or 1423764_._4_._peg_._263) and (1423764_._4_._peg_._1046 or 1423764_._4_._peg_._1047 or 1423764_._4_._peg_._262 or 1423764_._4_._peg_._263) and 1423764_._4_._peg_._1048 | -
L-methionine S-oxide transport via ABC system | H2O [cytosol] + ATP [cytosol] + L-Methionine S-oxide [extracellular] → ADP [cytosol] + Phosphate [cytosol] + H+ [cytosol] + L-Methionine S-oxide [cytosol] | several | - | (1423764_._4_._peg_._2072 or 1423764_._4_._peg_._3340) and (1423764_._4_._peg_._2073 or 1423764_._4_._peg_._3341) | -
Transport of a-ketoglutarate, extracellular | 2-Oxoglutarate [extracellular] + H+ [extracellular] ⇌ 2-Oxoglutarate [cytosol] + H+ [cytosol] | several | 2.A.1.6.- | 1423764_._4_._peg_._131 or 1423764_._4_._peg_._132 | -
Mercury (Hg+2) ABC transporter | H2O [cytosol] + ATP [cytosol] + Hg2+ [cytosol] → ADP [cytosol] + Phosphate [cytosol] + H+ [cytosol] + Hg2+ [extracellular] | several | - | 1423764_._4_._peg_._1412 or 1423764_._4_._peg_._1413 or 1423764_._4_._peg_._1414 or 1423764_._4_._peg_._3105 or 1423764_._4_._peg_._3460 or 1423764_._4_._peg_._3461 | -
oligopeptide-transporting ATPase | H2O [cytosol] + ATP [cytosol] + Ala-Leu [extracellular] → ADP [cytosol] + Phosphate [cytosol] + H+ [cytosol] + Ala-Leu [cytosol] | several | 3.6.3.23, 3.A.1.5.- | (1423764_._4_._peg_._2052 or 1423764_._4_._peg_._3315 or 1423764_._4_._peg_._3316) or (1423764_._4_._peg_._2050 or 1423764_._4_._peg_._3318) or (1423764_._4_._peg_._2053 or 1423764_._4_._peg_._2054 or 1423764_._4_._peg_._3317) or (1423764_._4_._peg_._171 or 1423764_._4_._peg_._174 or 1423764_._4_._peg_._184 or 1423764_._4_._peg_._185 or 1423764_._4_._peg_._2049 or 1423764_._4_._peg_._2395 or 1423764_._4_._peg_._2721 or 1423764_._4_._peg_._2722 or 1423764_._4_._peg_._3323 or 1423764_._4_._peg_._3324 or 1423764_._4_._peg_._678 or 1423764_._4_._peg_._679 or 1423764_._4_._peg_._758) | -
oligopeptide-transporting ATPase | H2O [cytosol] + ATP [cytosol] + gly-asp-L [extracellular] → ADP [cytosol] + Phosphate [cytosol] + H+ [cytosol] + gly-asp-L [cytosol] | several | 3.6.3.23 | (1423764_._4_._peg_._2052 or 1423764_._4_._peg_._3315 or 1423764_._4_._peg_._3316) or (1423764_._4_._peg_._2050 or 1423764_._4_._peg_._3318) or (1423764_._4_._peg_._2053 or 1423764_._4_._peg_._2054 or 1423764_._4_._peg_._3317) or (1423764_._4_._peg_._171 or 1423764_._4_._peg_._174 or 1423764_._4_._peg_._184 or 1423764_._4_._peg_._185 or 1423764_._4_._peg_._2049 or 1423764_._4_._peg_._2395 or 1423764_._4_._peg_._2721 or 1423764_._4_._peg_._2722 or 1423764_._4_._peg_._3323 or 1423764_._4_._peg_._3324 or 1423764_._4_._peg_._678 or 1423764_._4_._peg_._679 or 1423764_._4_._peg_._758) | -
cytochrome oxidase bd (menaquinol-8: 2 protons) | 0.5 O2 [cytosol] + 2 H+ [cytosol] + Menaquinol 8 [cytosol] → H2O [cytosol] + 2 H+ [extracellular] + Menaquinone 8 [cytosol] | several | - | 1423764_._4_._peg_._1244 or 1423764_._4_._peg_._1245 | -
Hypoxanthine ion-coupled transport | H+ [extracellular] + HYXN [extracellular] ⇌ H+ [cytosol] + HYXN [cytosol] | several | - | 1423764_._4_._peg_._2006 | -
Crotono-betaine ABC transport | H2O [cytosol] + ATP [cytosol] + crotonobetaine [extracellular] → ADP [cytosol] + Phosphate [cytosol] + H+ [cytosol] + crotonobetaine [cytosol] | several | - | (1423764_._4_._peg_._1044 or 1423764_._4_._peg_._1045 or 1423764_._4_._peg_._262 or 1423764_._4_._peg_._263) and (1423764_._4_._peg_._1046 or 1423764_._4_._peg_._1047 or 1423764_._4_._peg_._262 or 1423764_._4_._peg_._263) and 1423764_._4_._peg_._1048 | -
Dipeptide transport via ABC system (gly-pro-L) | H2O [cytosol] + ATP [cytosol] + gly-pro-L [extracellular] → ADP [cytosol] + Phosphate [cytosol] + H+ [cytosol] + gly-pro-L [cytosol] | several | 3.A.1.5.- | (1423764_._4_._peg_._2052 or 1423764_._4_._peg_._3315 or 1423764_._4_._peg_._3316) or (1423764_._4_._peg_._2050 or 1423764_._4_._peg_._3318) or (1423764_._4_._peg_._2053 or 1423764_._4_._peg_._2054 or 1423764_._4_._peg_._3317) or (1423764_._4_._peg_._171 or 1423764_._4_._peg_._174 or 1423764_._4_._peg_._184 or 1423764_._4_._peg_._185 or 1423764_._4_._peg_._2049 or 1423764_._4_._peg_._2395 or 1423764_._4_._peg_._2721 or 1423764_._4_._peg_._2722 or 1423764_._4_._peg_._3323 or 1423764_._4_._peg_._3324 or 1423764_._4_._peg_._678 or 1423764_._4_._peg_._679 or 1423764_._4_._peg_._758) | -
Gly-Leu ABC transporters | H2O [cytosol] + ATP [cytosol] + Gly-Leu [extracellular] → ADP [cytosol] + Phosphate [cytosol] + H+ [cytosol] + Gly-Leu [cytosol] | several | 3.A.1.5.- | (1423764_._4_._peg_._2052 or 1423764_._4_._peg_._3315 or 1423764_._4_._peg_._3316) or (1423764_._4_._peg_._2050 or 1423764_._4_._peg_._3318) or (1423764_._4_._peg_._2053 or 1423764_._4_._peg_._2054 or 1423764_._4_._peg_._3317) or (1423764_._4_._peg_._171 or 1423764_._4_._peg_._174 or 1423764_._4_._peg_._184 or 1423764_._4_._peg_._185 or 1423764_._4_._peg_._2049 or 1423764_._4_._peg_._2395 or 1423764_._4_._peg_._2721 or 1423764_._4_._peg_._2722 or 1423764_._4_._peg_._3323 or 1423764_._4_._peg_._3324 or 1423764_._4_._peg_._678 or 1423764_._4_._peg_._679 or 1423764_._4_._peg_._758) | -
O2 transport via diffusion | O2 [extracellular] ⇌ O2 [cytosol] | several | - | - | -
Dipeptide transport via ABC system (gly-glu) | H2O [cytosol] + ATP [cytosol] + gly-glu-L [extracellular] → ADP [cytosol] + Phosphate [cytosol] + H+ [cytosol] + gly-glu-L [cytosol] | several | - | (1423764_._4_._peg_._2052 or 1423764_._4_._peg_._3315 or 1423764_._4_._peg_._3316) or (1423764_._4_._peg_._2050 or 1423764_._4_._peg_._3318) or (1423764_._4_._peg_._2053 or 1423764_._4_._peg_._2054 or 1423764_._4_._peg_._3317) or (1423764_._4_._peg_._171 or 1423764_._4_._peg_._174 or 1423764_._4_._peg_._184 or 1423764_._4_._peg_._185 or 1423764_._4_._peg_._2049 or 1423764_._4_._peg_._2395 or 1423764_._4_._peg_._2721 or 1423764_._4_._peg_._2722 or 1423764_._4_._peg_._3323 or 1423764_._4_._peg_._3324 or 1423764_._4_._peg_._678 or 1423764_._4_._peg_._679 or 1423764_._4_._peg_._758) | -
oligopeptide-transporting ATPase | H2O [cytosol] + ATP [cytosol] + Ala-Gln [extracellular] → ADP [cytosol] + Phosphate [cytosol] + H+ [cytosol] + Ala-Gln [cytosol] | several | 3.6.3.23, 3.A.1.5.- | (1423764_._4_._peg_._2052 or 1423764_._4_._peg_._3315 or 1423764_._4_._peg_._3316) or (1423764_._4_._peg_._2050 or 1423764_._4_._peg_._3318) or (1423764_._4_._peg_._2053 or 1423764_._4_._peg_._2054 or 1423764_._4_._peg_._3317) or (1423764_._4_._peg_._171 or 1423764_._4_._peg_._174 or 1423764_._4_._peg_._184 or 1423764_._4_._peg_._185 or 1423764_._4_._peg_._2049 or 1423764_._4_._peg_._2395 or 1423764_._4_._peg_._2721 or 1423764_._4_._peg_._2722 or 1423764_._4_._peg_._3323 or 1423764_._4_._peg_._3324 or 1423764_._4_._peg_._678 or 1423764_._4_._peg_._679 or 1423764_._4_._peg_._758) | -
Uracil permease | H+ [extracellular] + Uracil [extracellular] ⇌ H+ [cytosol] + Uracil [cytosol] | several | 2.A.40.-.- | (1423764_._4_._peg_._1707 or 1423764_._4_._peg_._2236 or 1423764_._4_._peg_._2237 or 1423764_._4_._peg_._2238) or (1423764_._4_._peg_._2791 or 1423764_._4_._peg_._2792) | -
ATP phosphohydrolase (polar-amino-acid-importing) | H2O [cytosol] + ATP [cytosol] + L-Glutamine [extracellular] → ADP [cytosol] + Phosphate [cytosol] + L-Glutamine [cytosol] + H+ [cytosol] | several | 3.6.3.21, 7.4.2.1 | 1423764_._4_._peg_._1442 or 1423764_._4_._peg_._1443 | -
Dipeptide transport via ABC system (met-ala) | H2O [cytosol] + ATP [cytosol] + met-L-ala-L [extracellular] → ADP [cytosol] + Phosphate [cytosol] + H+ [cytosol] + met-L-ala-L [cytosol] | several | 3.A.1.5.- | (1423764_._4_._peg_._2052 or 1423764_._4_._peg_._3315 or 1423764_._4_._peg_._3316) or (1423764_._4_._peg_._2050 or 1423764_._4_._peg_._3318) or (1423764_._4_._peg_._2053 or 1423764_._4_._peg_._2054 or 1423764_._4_._peg_._3317) or (1423764_._4_._peg_._171 or 1423764_._4_._peg_._174 or 1423764_._4_._peg_._184 or 1423764_._4_._peg_._185 or 1423764_._4_._peg_._2049 or 1423764_._4_._peg_._2395 or 1423764_._4_._peg_._2721 or 1423764_._4_._peg_._2722 or 1423764_._4_._peg_._3323 or 1423764_._4_._peg_._3324 or 1423764_._4_._peg_._678 or 1423764_._4_._peg_._679 or 1423764_._4_._peg_._758) | -
Dipeptide transport via ABC system (gly-asn) | H2O [cytosol] + ATP [cytosol] + gly-asn-L [extracellular] → ADP [cytosol] + Phosphate [cytosol] + H+ [cytosol] + gly-asn-L [cytosol] | several | 3.A.1.5.- | (1423764_._4_._peg_._2052 or 1423764_._4_._peg_._3315 or 1423764_._4_._peg_._3316) or (1423764_._4_._peg_._2050 or 1423764_._4_._peg_._3318) or (1423764_._4_._peg_._2053 or 1423764_._4_._peg_._2054 or 1423764_._4_._peg_._3317) or (1423764_._4_._peg_._171 or 1423764_._4_._peg_._174 or 1423764_._4_._peg_._184 or 1423764_._4_._peg_._185 or 1423764_._4_._peg_._2049 or 1423764_._4_._peg_._2395 or 1423764_._4_._peg_._2721 or 1423764_._4_._peg_._2722 or 1423764_._4_._peg_._3323 or 1423764_._4_._peg_._3324 or 1423764_._4_._peg_._678 or 1423764_._4_._peg_._679 or 1423764_._4_._peg_._758) | -
Potassium uptake | K+ [extracellular] ⇌ K+ [cytosol] | several | 1.A.1.-.- | 1423764_._4_._peg_._974 | -
Lactose transport via proton symport | H+ [extracellular] + LACT [extracellular] ⇌ H+ [cytosol] + LACT [cytosol] | several | - | 1423764_._4_._peg_._1393 | -
oligopeptide-transporting ATPase | H2O [cytosol] + ATP [cytosol] + Ala-His [extracellular] → ADP [cytosol] + Phosphate [cytosol] + H+ [cytosol] + Ala-His [cytosol] | several | 3.6.3.23, 3.A.1.5.- | (1423764_._4_._peg_._2052 or 1423764_._4_._peg_._3315 or 1423764_._4_._peg_._3316) or (1423764_._4_._peg_._2050 or 1423764_._4_._peg_._3318) or (1423764_._4_._peg_._2053 or 1423764_._4_._peg_._2054 or 1423764_._4_._peg_._3317) or (1423764_._4_._peg_._171 or 1423764_._4_._peg_._174 or 1423764_._4_._peg_._184 or 1423764_._4_._peg_._185 or 1423764_._4_._peg_._2049 or 1423764_._4_._peg_._2395 or 1423764_._4_._peg_._2721 or 1423764_._4_._peg_._2722 or 1423764_._4_._peg_._3323 or 1423764_._4_._peg_._3324 or 1423764_._4_._peg_._678 or 1423764_._4_._peg_._679 or 1423764_._4_._peg_._758) | -
thiamine transport via ABC system | H2O [cytosol] + ATP [cytosol] + Thiamin [extracellular] → ADP [cytosol] + Phosphate [cytosol] + H+ [cytosol] + Thiamin [cytosol] | several | 7.6.2.p | 1423764_._4_._peg_._2890 and 1423764_._4_._peg_._2893 | -
CO2 transporter via diffusion | CO2 [extracellular] ⇌ CO2 [cytosol] | several | - | - | -
4-Hydroxybenzoate transport via proton symport | H+ [extracellular] + 4-Hydroxybenzoate [extracellular] → H+ [cytosol] + 4-Hydroxybenzoate [cytosol] | several | - | - | -
calcium transport in/out via proton antiporter | Ca2+ [extracellular] + H+ [cytosol] → Ca2+ [cytosol] + H+ [extracellular] | several | 2.A.19.-.- | - | -
Heme transport via ABC system | H2O [cytosol] + ATP [cytosol] + Heme [extracellular] → ADP [cytosol] + Phosphate [cytosol] + Heme [cytosol] + H+ [cytosol] | several | - | - | -
L-valine transport in via proton symport | H+ [extracellular] + L-Valine [extracellular] → H+ [cytosol] + L-Valine [cytosol] | several | - | - | -
folate transport via proton simport | H+ [extracellular] + Folate [extracellular] → H+ [cytosol] + Folate [cytosol] | several | - | - | -
Branched chain amino acid:H+ symporter (Isoleucine) | H+ [extracellular] + L-Isoleucine [extracellular] → H+ [cytosol] + L-Isoleucine [cytosol] | several | - | - | -
Octadecanoate transport via proton symport | H+ [extracellular] + ocdca [extracellular] → H+ [cytosol] + ocdca [cytosol] | several | - | - | -
spermidine transport via ABC system | H2O [cytosol] + ATP [cytosol] + Spermidine [extracellular] → ADP [cytosol] + Phosphate [cytosol] + H+ [cytosol] + Spermidine [cytosol] | several | 3.6.3.31 | - | -
chlorideion transport out via diffusion | Cl- [extracellular] → Cl- [cytosol] | several | - | - | -
CoA transporter | CoA [extracellular] → CoA [cytosol] | several | - | - | -
sulfate transport in via proton symport | Sulfate [extracellular] + H+ [extracellular] → Sulfate [cytosol] + H+ [cytosol] | several | 2.A.53.-.- | - | -
Dinucleoside transport (dGTP) | dGTP [extracellular] → dGTP [cytosol] | several | - | - | -
NADH dehydrogenase (demethylmenaquinone-8 & 2.8 protons) | NAD [cytosol] + 2.8 H+ [extracellular] + 2-Demethylmenaquinol 8 [cytosol] → NADH [cytosol] + 3.8 H+ [cytosol] + 2-Demethylmenaquinone 8 [cytosol] | several | 1.6.5.3 | - | -
Menaquinone transport | Menaquinone 7 [extracellular] → Menaquinone 7 [cytosol] | several | - | - | -
NADP transporter | NADP [extracellular] → NADP [cytosol] | several | - | - | -
Pantothenate sodium symporter | PAN [extracellular] + Na+ [extracellular] → PAN [cytosol] + Na+ [cytosol] | several | - | - | -
riboflavin transport in via proton symport | H+ [extracellular] + Riboflavin [extracellular] → H+ [cytosol] + Riboflavin [cytosol] | several | - | - | -
Copper transport via ABC system | H2O [cytosol] + ATP [cytosol] + Cu2+ [extracellular] → ADP [cytosol] + Phosphate [cytosol] + Cu2+ [cytosol] + H+ [cytosol] | several | - | 1423764_._4_._peg_._1412 or 1423764_._4_._peg_._1413 or 1423764_._4_._peg_._1414 or 1423764_._4_._peg_._3105 or 1423764_._4_._peg_._3460 or 1423764_._4_._peg_._3461 | -
Copper-transporting ATPase | H2O [cytosol] + ATP [cytosol] + Cu2+ [cytosol] → ADP [cytosol] + Phosphate [cytosol] + Cu2+ [extracellular] + H+ [cytosol] | several | 3.6.3.-, 3.6.3.4, 3.A.3.-.- | 1423764_._4_._peg_._1412 or 1423764_._4_._peg_._1413 or 1423764_._4_._peg_._1414 or 1423764_._4_._peg_._3105 or 1423764_._4_._peg_._3460 or 1423764_._4_._peg_._3461 | -
Mg2+-importing ATPase | H2O [cytosol] + ATP [cytosol] + Mg [extracellular] → ADP [cytosol] + Phosphate [cytosol] + H+ [cytosol] + Mg [cytosol] | several | 3.6.3.2, 7.2.2.m | - | -
magnesium transport in/out via permease (no H+) | Mg [cytosol] ⇌ Mg [extracellular] | several | 1.A.35.-.- | 1423764_._4_._peg_._3126 or 1423764_._4_._peg_._3127 or 1423764_._4_._peg_._3251 or 1423764_._4_._peg_._3701 or 1423764_._4_._peg_._3702 or 1423764_._4_._peg_._3703 | -

Genes: 1423764_._4_._peg_._1244, 1423764_._4_._peg_._2072, 1423764_._4_._peg_._3340, 1423764_._4_._peg_._2073, 1423764_._4_._peg_._3341, 1423764_._4_._peg_._1412, 1423764_._4_._peg_._1413, 1423764_._4_._peg_._1414, 1423764_._4_._peg_._3105, 1423764_._4_._peg_._3460, 1423764_._4_._peg_._3461, 1423764_._4_._peg_._2470, 1423764_._4_._peg_._3254, 1423764_._4_._peg_._3255, 1423764_._4_._peg_._654, 1423764_._4_._peg_._952, 1423764_._4_._peg_._953, 1423764_._4_._peg_._2052, 1423764_._4_._peg_._3315, 1423764_._4_._peg_._3316, 1423764_._4_._peg_._2050, 1423764_._4_._peg_._3318, 1423764_._4_._peg_._2053, 1423764_._4_._peg_._2054, 1423764_._4_._peg_._3317, 1423764_._4_._peg_._171, 1423764_._4_._peg_._174, 1423764_._4_._peg_._184, 1423764_._4_._peg_._185, 1423764_._4_._peg_._2049, 1423764_._4_._peg_._2395, 1423764_._4_._peg_._2721, 1423764_._4_._peg_._2722, 1423764_._4_._peg_._3323, 1423764_._4_._peg_._3324, 1423764_._4_._peg_._678, 1423764_._4_._peg_._679, 1423764_._4_._peg_._758, 1423764_._4_._peg_._2412, 1423764_._4_._peg_._2413, 1423764_._4_._peg_._191, 1423764_._4_._peg_._189, 1423764_._4_._peg_._190, 1423764_._4_._peg_._3786, 1423764_._4_._peg_._126, 1423764_._4_._peg_._1014, 1423764_._4_._peg_._1015, 1423764_._4_._peg_._1680, 1423764_._4_._peg_._1363, 1423764_._4_._peg_._2204, 1423764_._4_._peg_._2838, 1423764_._4_._peg_._2839, 1423764_._4_._peg_._2929, 1423764_._4_._peg_._408, 1423764_._4_._peg_._596, 1423764_._4_._peg_._2931, 1423764_._4_._peg_._2932, 1423764_._4_._peg_._594, 1423764_._4_._peg_._2933, 1423764_._4_._peg_._593, 1423764_._4_._peg_._2934, 1423764_._4_._peg_._2935, 1423764_._4_._peg_._2936, 1423764_._4_._peg_._3206, 1423764_._4_._peg_._591, 1423764_._4_._peg_._592, 1423764_._4_._peg_._1245, 1423764_._4_._peg_._1284, 1423764_._4_._peg_._386, 1423764_._4_._peg_._387, 1423764_._4_._peg_._388, 1423764_._4_._peg_._409, 1423764_._4_._peg_._1044, 1423764_._4_._peg_._1045, 1423764_._4_._peg_._262, 1423764_._4_._peg_._263, 1423764_._4_._peg_._1046, 1423764_._4_._peg_._1047, 1423764_._4_._peg_._1048, 1423764_._4_._peg_._3128, 1423764_._4_._peg_._3129, 1423764_._4_._peg_._3130, 1423764_._4_._peg_._3144, 1423764_._4_._peg_._3145, 1423764_._4_._peg_._1707, 1423764_._4_._peg_._2236, 1423764_._4_._peg_._2237, 1423764_._4_._peg_._2238, 1423764_._4_._peg_._1580, 1423764_._4_._peg_._1575, 1423764_._4_._peg_._1576, 1423764_._4_._peg_._1577, 1423764_._4_._peg_._1130, 1423764_._4_._peg_._1131, 1423764_._4_._peg_._1428, 1423764_._4_._peg_._1429, 1423764_._4_._peg_._2127, 1423764_._4_._peg_._2671, 1423764_._4_._peg_._2672, 1423764_._4_._peg_._2818, 1423764_._4_._peg_._322, 1423764_._4_._peg_._855, 1423764_._4_._peg_._2757, 1423764_._4_._peg_._1688, 1423764_._4_._peg_._1689, 1423764_._4_._peg_._179, 1423764_._4_._peg_._3126, 1423764_._4_._peg_._3127, 1423764_._4_._peg_._3251, 1423764_._4_._peg_._3701, 1423764_._4_._peg_._3702, 1423764_._4_._peg_._3703, 1423764_._4_._peg_._131, 1423764_._4_._peg_._132, 1423764_._4_._peg_._2006, 1423764_._4_._peg_._2791, 1423764_._4_._peg_._2792, 1423764_._4_._peg_._1442, 1423764_._4_._peg_._1443, 1423764_._4_._peg_._974, 1423764_._4_._peg_._1393, 1423764_._4_._peg_._2890, 1423764_._4_._peg_._2893

Subsystem: Transport